Valine, leucine and isoleucine biosynthesis in Escherichia coli (strain UM146)
Subsystem of Path2Models BMID000000142482, a genome-scale metabolic model of Escherichia coli (strain UM146). It holds 24 reactions and 33 genes.
The model assigns no subsystems; reactions are grouped by the KEGG pathway of their KEGG reaction, so a group may be only a fragment of its pathway. Arrows are two-way because the pipeline did not curate directions.

1. R03898, EC 4.2.1.35
   H2O + citraconate(2-) ⇌ D-erythro-3-methylmalate(2-)  (intracellular)
   Genes: UM146_23150 or UM146_23155

2. (2R,3S)-3-methylmalate:NAD+ oxidoreductase, EC 1.1.1.85, 1.1.1.n5
   NADH(2-) + CO(2) + 2-oxobutanoate ⇌ D-erythro-3-methylmalate(2-) + NAD(+)  (intracellular)
   Genes: UM146_23160

3. 3-Isopropylmalate:NAD+ oxidoreductase, EC 1.1.1.85
   H(+) + NADH(2-) + (2S)-2-isopropyl-3-oxosuccinate(2-) ⇌ NAD(+) + (2R,3S)-3-isopropylmalate(2-)  (intracellular)
   Genes: UM146_23160 or MetaCyc_GI9Z_4626_MONOMER

4. 3-Isopropylmalate hydro-lyase, EC 4.2.1.33
   (2R,3S)-3-isopropylmalate(2-) ⇌ 2-isopropylmaleate(2-) + H2O  (intracellular)
   Genes: UM146_23150 or UM146_23155 or MetaCyc_GI9Z_4624_MONOMER or MetaCyc_GI9Z_4625_MONOMER

5. 2-Isopropylmalate hydro-lyase, EC 4.2.1.33
   (2S)-2-isopropylmalate(2-) ⇌ 2-isopropylmaleate(2-) + H2O  (intracellular)
   Genes: UM146_23150 or UM146_23155 or MetaCyc_GI9Z_4624_MONOMER or MetaCyc_GI9Z_4625_MONOMER

6. L-leucine:NAD+ oxidoreductase (deaminating), EC 1.4.1.9
   H(+) + NADH(2-) + NH4(+) + 4-methyl-2-oxopentanoate ⇌ L-leucine zwitterion + H2O + NAD(+)  (intracellular)
   Genes: UM146_18995

7. L-Leucine:2-oxoglutarate aminotransferase, EC 2.6.1.42, 2.6.1.6, 2.6.1.67
   4-methyl-2-oxopentanoate + L-glutamate ⇌ L-leucine zwitterion + 2-oxoglutarate  (intracellular)
   Genes: UM146_18995 or MetaCyc_GI9Z_3791_MONOMER

8. L-Valine:2-oxoglutarate aminotransferase, EC 2.6.1.42, 2.6.1.6
   3-methyl-2-oxobutanoate + L-glutamate ⇌ L-valine zwitterion + 2-oxoglutarate  (intracellular)
   Genes: UM146_18995 or UM146_05365 or UM146_18030 or MetaCyc_GI9Z_3791_MONOMER

9. L-Isoleucine:2-oxoglutarate aminotransferase, EC 2.6.1.42, 2.6.1.67
   2-oxoglutarate + L-isoleucine zwitterion ⇌ (S)-3-methyl-2-oxovalerate + L-glutamate  (intracellular)
   Genes: UM146_18995 or MetaCyc_GI9Z_3791_MONOMER

10. (R)-2,3-Dihydroxy-3-methylpentanoate hydro-lyase, EC 4.2.1.9
   H2O + (S)-3-methyl-2-oxovalerate ⇌ (2R,3R)-2,3-dihydroxy-3-methylpentanoate  (intracellular)
   Genes: UM146_19000 or MetaCyc_GI9Z_3792_MONOMER

11. (R)-2,3-Dihydroxy-3-methylpentanoate:NADP+ oxidoreductase (isomerizing), EC 1.1.1.86
   H(+) + (R)-3-hydroxy-3-methyl-2-oxopentanoate + NADPH ⇌ (2R,3R)-2,3-dihydroxy-3-methylpentanoate + NADP(+)  (intracellular)
   Genes: UM146_19015

12. (R)-2,3-Dihydroxy-3-methylbutanoate:NADP+ oxidoreductase (isomerizing), EC 1.1.1.86
   H(+) + 3-hydroxy-3-methyl-2-oxobutanoate + NADPH ⇌ NADP(+) + 2,3-dihydroxy-3-methylbutanoate  (intracellular)
   Genes: UM146_19015

13. 2,3-Dihydroxy-3-methylbutanoate hydro-lyase, EC 4.2.1.9
   2,3-dihydroxy-3-methylbutanoate ⇌ H2O + 3-methyl-2-oxobutanoate  (intracellular)
   Genes: UM146_19000 or MetaCyc_GI9Z_3792_MONOMER

14. acetyl-CoA:3-methyl-2-oxobutanoate C-acetyltransferase (thioester-hydrolysing, carboxymethyl-forming), EC 2.3.3.13, 4.1.3.12
   H2O + acetyl-CoA(4-) + 3-methyl-2-oxobutanoate ⇌ H(+) + CoA + (2S)-2-isopropylmalate(2-)  (intracellular)
   Genes: UM146_23165 or MetaCyc_GI9Z_4627_MONOMER

15. L-Valine:pyruvate aminotransferase, EC 2.6.1.66
   3-methyl-2-oxobutanoate + L-alanine zwitterion ⇌ L-valine zwitterion + pyruvate  (intracellular)
   Genes: UM146_05365 or UM146_18030 or UM146_18995 or MetaCyc_GI9Z_3603_MONOMER

16. pyruvate:2-oxobutanoate acetaldehydetransferase (decarboxylating), EC 2.2.1.6, 4.1.3.18
   H(+) + 2-oxobutanoate + pyruvate ⇌ (S)-2-hydroxy-2-ethyl-3-oxobutanoate + CO(2)  (intracellular)
   Genes: UM146_18560 or UM146_18565 or UM146_18985 or UM146_18990 or UM146_23175 or UM146_23180 or MetaCyc_GI9Z_3702_MONOMER or MetaCyc_GI9Z_3703_MONOMER or MetaCyc_GI9Z_3789_MONOMER or MetaCyc_GI9Z_3790_MONOMER or MetaCyc_GI9Z_4629_MONOMER or MetaCyc_GI9Z_4630_MONOMER

17. (S)-2-Aceto-2-hydroxybutanoate:NADP+ oxidoreductase (isomerizing), EC 1.1.1.86, 5.4.99.3
   (S)-2-hydroxy-2-ethyl-3-oxobutanoate ⇌ (R)-3-hydroxy-3-methyl-2-oxopentanoate  (intracellular)
   Genes: UM146_19015

18. pyruvate:pyruvate acetaldehydetransferase (decarboxylating), EC 2.2.1.6, 4.1.3.18
   H(+) + 2 pyruvate ⇌ CO(2) + 2-acetyllactate  (intracellular)
   Genes: UM146_18560 or UM146_18565 or UM146_18985 or UM146_18990 or UM146_23175 or UM146_23180 or MetaCyc_GI9Z_3702_MONOMER or MetaCyc_GI9Z_3703_MONOMER or MetaCyc_GI9Z_3789_MONOMER or MetaCyc_GI9Z_3790_MONOMER or MetaCyc_GI9Z_4629_MONOMER or MetaCyc_GI9Z_4630_MONOMER

19. 2-Acetolactate methylmutase, EC 1.1.1.86, 5.4.99.3
   3-hydroxy-3-methyl-2-oxobutanoate ⇌ 2-acetyllactate  (intracellular)
   Genes: UM146_19015

20. R01652, EC 1.1.1.85
   H(+) + (2S)-2-isopropyl-3-oxosuccinate(2-) ⇌ CO(2) + 4-methyl-2-oxopentanoate  (intracellular)
   Genes: UM146_23160

21. L-Valine:NAD+ oxidoreductase(deaminating), EC 1.4.1.23, 1.4.1.9
   H(+) + NADH(2-) + NH4(+) + 3-methyl-2-oxobutanoate ⇌ L-valine zwitterion + H2O + NAD(+)  (intracellular)
   Genes: UM146_05365 or UM146_18030 or UM146_18995

22. L-Isoleucine:NAD+ oxidoreductase(deaminating), EC 1.4.1.9
   H2O + L-isoleucine zwitterion + NAD(+) ⇌ H(+) + NADH(2-) + NH4(+) + (S)-3-methyl-2-oxovalerate  (intracellular)
   Genes: UM146_18995

23. L-threonine ammonia-lyase (2-oxobutanoate-forming), EC 4.3.1.19
   NH4(+) + 2-oxobutanoate ⇌ L-threonine zwitterion  (intracellular)
   Genes: UM146_00745 or UM146_19005 or MetaCyc_GI9Z_157_MONOMER or MetaCyc_GI9Z_152_MONOMER or MetaCyc_GI9Z_3793_MONOMER

24. (R)-2-Methylmalate hydro-lyase, EC 4.2.1.35
   H2O + citraconate(2-) ⇌ D-citramalate(2-)  (intracellular)
   Genes: UM146_23150 or UM146_23155

Genes: UM146_00745, UM146_19005, MetaCyc_GI9Z_157_MONOMER, MetaCyc_GI9Z_152_MONOMER, MetaCyc_GI9Z_3793_MONOMER, UM146_18995, UM146_05365, UM146_18030, MetaCyc_GI9Z_3791_MONOMER, UM146_23150, UM146_23155, UM146_23160, UM146_19015, MetaCyc_GI9Z_4624_MONOMER, MetaCyc_GI9Z_4625_MONOMER, MetaCyc_GI9Z_4626_MONOMER, UM146_23165, MetaCyc_GI9Z_4627_MONOMER, MetaCyc_GI9Z_3603_MONOMER, UM146_19000, MetaCyc_GI9Z_3792_MONOMER, UM146_18560, UM146_18565, UM146_18985, UM146_18990, UM146_23175, UM146_23180, MetaCyc_GI9Z_3702_MONOMER, MetaCyc_GI9Z_3703_MONOMER, MetaCyc_GI9Z_3789_MONOMER, MetaCyc_GI9Z_3790_MONOMER, MetaCyc_GI9Z_4629_MONOMER, MetaCyc_GI9Z_4630_MONOMER